Miscellaneous in Staphylococcus epidermidis VCU120
Subsystem of AGORA2 Staphylococcus epidermidis VCU120, a genome-scale metabolic model of Staphylococcus epidermidis VCU120, version 2.01. It holds 15 reactions and 30 genes.

reaction | equation | compartment | EC | gene rule | PMID
ADP:alpha-D-aldose-1-phosphate adenylyltransferase | ADP + beta-L-Aldose 1-phosphate ⇌ ADP-aldose + phosphate | cytosol | - | WP_002438012.1 | -
Amide hydrolase | Amide + H2O ⇌ R total + Ammonium | cytosol | - | (WP_002456042.1 or SEVCU120_RS11625 or SEVCU120_RS02030 or SEVCU120_RS06440) or (SEVCU120_RS04875 or WP_001830433.1 or SEVCU120_RS04230) or EQW00_RS07275 | -
D-Glyceraldehyde 3-phosphate phosphatase | L-arginine + Glyceraldehyde 3-phosphate ⇌ H+ + L-N2-(2-Carboxyethyl)arginine + phosphate | cytosol | - | EQW00_RS04090 or SEVCU120_RS02825 or murA or SEVCU120_RS02720 | -
Carboxylic Acid Dissociation | CO2 + H2O ⇌ H+ + Bicarbonate | cytosol | 4.2.1.1 | - | -
alcohol:NAD+ oxidoreductase | 2-Hydroxymethylnaphthalene + NAD+ ⇌ 2-Naphthaldehyde + H+ + NADH | cytosol | - | SEVCU120_RS00750 or WP_001829310.1 or WP_002484496.1 or SEVCU120_RS04110 or WP_000857159.1 or SEVCU120_RS00560 | -
alcohol:NAD+ oxidoreductase | 1-Hydroxymethylnaphthalene + NAD+ ⇌ 1-Naphthaldehyde + H+ + NADH | cytosol | - | WP_000857159.1 or SEVCU120_RS00560 or WP_002484496.1 or WP_001829310.1 or SEVCU120_RS00750 or SEVCU120_RS04110 | -
primary_alcohol:NAD+ oxidoreductase | Primary alcohol + NAD+ ⇌ Aldehyde + H+ + NADH | cytosol | - | SEVCU120_RS00750 or WP_002484496.1 or WP_001829310.1 or SEVCU120_RS04110 or WP_000857159.1 or SEVCU120_RS00560 | -
2-Oxo-acid carboxy-lyase | 2-Oxocarboxylate + H+ ⇌ Aldehyde + CO2 | cytosol | - | EQW00_RS01655 or SEVCU120_RS11580 | -
[Acetyl-CoA carboxylase] phosphate phosphohydrolase | [Acetyl-CoA carboxylase] phosphate + H2O ⇌ [Acetyl-CoA carboxylase] + H+ + phosphate | cytosol | - | EQW00_RS04890 or EQW00_RS04140 | -
Peroxidase (Multiple Substrates) | Hydrogen peroxide + methanol → formaldehyde + 2 H2O | cytosol | 1.11.1.21, 1.11.1.6, 1.11.1.7 | SEVCU120_RS09545 or EQW00_RS07585 | -
Peptidyl-tRNA:aminoacyl-tRNA N-peptidyltransferase | Aminoacyl-tRNA + 2 H+ + Peptidyl-tRNA ⇌ tRNA + Peptidyl-aminoacyl-tRNA | cytosol | - | EQW00_RS03495 | -
D-Amino acid:pyruvate aminotransferase | D-Amino acid + H+ + Pyruvate ⇌ 2-Oxocarboxylate + D-alanine | cytosol | - | dat | -
Secondary_alcohol:NAD+ oxidoreductase | Secondary alcohol + NAD+ ⇌ H+ + Ketone + NADH | cytosol | - | SEVCU120_RS04110 or SEVCU120_RS00750 or WP_002484496.1 or WP_001829310.1 or SEVCU120_RS00560 or WP_000857159.1 | -
CTP:D-Tagatose 6-Phosphate 1-Phosphotransferase | D-tagatofuranose 6-phosphate(2-) + CTP ⇌ D-tagatofuranose 1,6-bisphosphate(4-) + CDP + H+ | cytosol | - | SEVCU120_RS04330 or EQW00_RS11005 or SEVCU120_RS04335 | -
ITP:D-Tagatose 6-Phosphate 1-Phosphotransferase | D-tagatofuranose 6-phosphate(2-) + ITP(3-) ⇌ D-tagatofuranose 1,6-bisphosphate(4-) + H+ + IDP(3-) | cytosol | - | EQW00_RS11005 or SEVCU120_RS04330 or SEVCU120_RS04335 | -

Genes: WP_002438012.1, WP_002456042.1, SEVCU120_RS11625, SEVCU120_RS02030, SEVCU120_RS06440, SEVCU120_RS04875, WP_001830433.1, SEVCU120_RS04230, EQW00_RS07275, EQW00_RS04090, SEVCU120_RS02825, murA, SEVCU120_RS02720, EQW00_RS01655, SEVCU120_RS11580, SEVCU120_RS00750, WP_001829310.1, WP_002484496.1, SEVCU120_RS04110, WP_000857159.1, SEVCU120_RS00560, EQW00_RS04890, EQW00_RS04140, SEVCU120_RS09545, EQW00_RS07585, EQW00_RS03495, dat, SEVCU120_RS04330, EQW00_RS11005, SEVCU120_RS04335